One subsystem of AGORA2 Facklamia hominis CCUG 36813, a genome-scale metabolic model of Facklamia hominis CCUG 36813, version 2.01: 5 reactions and 5 genes.

reaction | equation | compartment | EC | gene rule | PMID
GTP diphosphokinase | ATP + GTP -> AMP + Guanosine 3-diphosphate 5-triphosphate + H+ | cytosol | 2.7.6.5 | HMPREF9706_RS02520 or HMPREF9706_RS04025 | -
5-Nucleotidase (dTMP) | H2O + NMN -> phosphate + N-Ribosylnicotinamide | cytosol | 3.1.3.35, 3.1.3.5, 3.1.3.89 | surE [HMPREF9706_RS04445] | -
Riboflavin Kinase | ATP + Riboflavin -> ADP + FMN + H+ | cytosol | 2.7.1.26 | ribF [HMPREF9706_RS01910] and ribF [HMPREF9706_RS01910] | -
FMN Adenylyltransferase | ATP + FMN + H+ -> FAD + Diphosphate | cytosol | 2.7.7.2 | ribF [HMPREF9706_RS01910] and ribF [HMPREF9706_RS01910] | -
FMN reductase | FMN + H+ + NADH -> Reduced FMN + NAD+ | cytosol | 1.5.1.29 | HMPREF9706_RS08310 | -

Subsystem: Vitamin B2 metabolism